Sulfur metabolism in an organism or community that the file does not name
Subsystem of gapfilled_cpd11463_c0 (C-CoMP-STC/GEM-mit1002), a genome-scale metabolic model of an organism or community that the file does not name. It holds 3 reactions and 7 genes.
The model file names no subsystems; reactions are grouped by the subsystem or pathway that their identifiers have in BiGG, VMH, KEGG or MetaCyc, so a group may be only a fragment of its pathway.

1. thiosulfate:cyanide sulfurtranserase (rxn01416_c0), EC 2.8.1.1
   HCN + H2S2O3 <-> H+ + Sulfite + Thiocyanate  (cytosol)
   Genes: 61

2. hydrogen-sulfide:NADP+ oxidoreductase (rxn00623_c0), EC 1.8.1.2, 1.8.2.2
   3 H2O + 3 NADP + H2S <-> 3 NADPH + 3 H+ + Sulfite  (cytosol)
   Genes: 3267 and 3266

3. adenosine 3',5'-bisphosphate,sulfite:oxidized-thioredoxin oxidoreductase (3'-phosphoadenosine-5'-phosphosulfate -forming) (rxn05239_c0), EC 1.8.4.8
   3-phosphoadenylylsulfate + trdrd -> Adenosine 3-5-bisphosphate + H+ + Sulfite + trdox  (cytosol)
   Genes: 3265 or 2127 or 500 or 1266